Porphyrin metabolism - Gordonia sp. YC-JH1
KEGG pathway goc00860
Organism: Gordonia sp. YC-JH1 (Prokaryotes > Bacteria > Actinomycetota > Gordonia)
Derived from the reference map by orthology, which does not show that the pathway is active here.
Class: Metabolism > Metabolism of cofactors and vitamins

[Heme biosynthesis, bacteria, glutamyl-tRNA => coproporphyrin III => heme (module M00926, complete in this genome)]
1) L-Glutamyl-tRNA(Glu) => (S)-4-Amino-5-oxopentanoate. L-Glutamyl-tRNA(Glu) + NADPH + H+ <=> (S)-4-Amino-5-oxopentanoate + tRNA(Glu) + NADP+ (R04109, EC 1.2.1.70). Catalysed by glutamyl-tRNA reductase: CXX93_00140.
2) (S)-4-Amino-5-oxopentanoate => 5-Aminolevulinate. 5-Aminolevulinate <=> (S)-4-Amino-5-oxopentanoate (R02272, EC 5.4.3.8). Catalysed by glutamate-1-semialdehyde 2,1-aminomutase: hemL (CXX93_00100).
3) 5-Aminolevulinate => Porphobilinogen. 2 5-Aminolevulinate <=> Porphobilinogen + 2 H2O (R00036, EC 4.2.1.24). Catalysed by porphobilinogen synthase: CXX93_00125.
4) Porphobilinogen => Hydroxymethylbilane. 4 Porphobilinogen + H2O <=> Hydroxymethylbilane + 4 Ammonia (R00084, EC 2.5.1.61). Catalysed by hydroxymethylbilane synthase: CXX93_00135.
5) Hydroxymethylbilane => Uroporphyrinogen III. Hydroxymethylbilane <=> Uroporphyrinogen III + H2O (R03165, EC 4.2.1.75). Catalysed by uroporphyrinogen-III synthase: CXX93_14815; uroporphyrinogen III methyltransferase / synthase: CXX93_00130.
6) Uroporphyrinogen III => Coproporphyrinogen III. Uroporphyrinogen III <=> Coproporphyrinogen III + 4 CO2 (R03197, EC 4.1.1.37). Catalysed by uroporphyrinogen decarboxylase: CXX93_13455.
7) Coproporphyrinogen III => Coproporphyrin III. Coproporphyrinogen III + 3 Oxygen <=> Coproporphyrin III + 3 Hydrogen peroxide (R04178, EC 1.3.3.15). Catalysed by protoporphyrinogen/coproporphyrinogen III oxidase: hemG (CXX93_13450).
8) Coproporphyrin III => Fe-coproporphyrin III. Fe-coproporphyrin III + 2 H+ <=> Coproporphyrin III + Fe2+ (R11329, EC 4.99.1.9). Catalysed by protoporphyrin/coproporphyrin ferrochelatase: CXX93_12695.
9) Fe-coproporphyrin III => Heme. Fe-coproporphyrin III + 2 Hydrogen peroxide <=> Heme + 2 CO2 + 4 H2O (R11522, EC 1.3.98.5). Catalysed by hydrogen peroxide-dependent heme synthase: CXX93_13445.

[Siroheme biosynthesis, glutamyl-tRNA => siroheme (module M00846, complete in this genome)]
1) L-Glutamyl-tRNA(Glu) => (S)-4-Amino-5-oxopentanoate. Reaction R04109 (CXX93_00140), as in step 1 of module M00926.
2) (S)-4-Amino-5-oxopentanoate => 5-Aminolevulinate. Reaction R02272 (hemL), as in step 2 of module M00926.
3) 5-Aminolevulinate => Porphobilinogen. Reaction R00036 (CXX93_00125), as in step 3 of module M00926.
4) Porphobilinogen => Hydroxymethylbilane. Reaction R00084 (CXX93_00135), as in step 4 of module M00926.
5) Hydroxymethylbilane => Uroporphyrinogen III. Reaction R03165 (CXX93_14815, CXX93_00130), as in step 5 of module M00926.
6) Uroporphyrinogen III => Precorrin 2. 2 S-Adenosyl-L-methionine + Uroporphyrinogen III <=> 2 S-Adenosyl-L-homocysteine + Precorrin 2 (R03194, EC 2.1.1.107). Catalysed by uroporphyrin-III C-methyltransferase / precorrin-2 dehydrogenase / sirohydrochlorin ferrochelatase: cobA (CXX93_14155); uroporphyrinogen III methyltransferase / synthase: CXX93_00130.
7) Precorrin 2 => Sirohydrochlorin. Precorrin 2 + NAD+ <=> Sirohydrochlorin + NADH + H+ (R03947, EC 1.3.1.76). Catalysed by uroporphyrin-III C-methyltransferase / precorrin-2 dehydrogenase / sirohydrochlorin ferrochelatase: cobA.
8) Sirohydrochlorin => Siroheme. Siroheme + 2 H+ <=> Fe2+ + Sirohydrochlorin (R02864, EC 4.99.1.4). Catalysed by uroporphyrin-III C-methyltransferase / precorrin-2 dehydrogenase / sirohydrochlorin ferrochelatase: cobA.

[Heme biosynthesis, plants and bacteria, glutamate => heme (module M00121, partly present)]
1) L-Glutamate => L-Glutamyl-tRNA(Glu). tRNA(Glu) + L-Glutamate + ATP <=> L-Glutamyl-tRNA(Glu) + Diphosphate + AMP (R05578, EC 6.1.1.17). Catalysed by glutamyl-tRNA synthetase: CXX93_04150, CXX93_08900.
2) L-Glutamyl-tRNA(Glu) => (S)-4-Amino-5-oxopentanoate. Reaction R04109 (CXX93_00140), as in step 1 of module M00926.
3) (S)-4-Amino-5-oxopentanoate => 5-Aminolevulinate. Reaction R02272 (hemL), as in step 2 of module M00926.
4) 5-Aminolevulinate => Porphobilinogen. Reaction R00036 (CXX93_00125), as in step 3 of module M00926.
5) Porphobilinogen => Hydroxymethylbilane. Reaction R00084 (CXX93_00135), as in step 4 of module M00926.
6) Hydroxymethylbilane => Uroporphyrinogen III. Reaction R03165 (CXX93_14815, CXX93_00130), as in step 5 of module M00926.
7) Uroporphyrinogen III => Coproporphyrinogen III. Reaction R03197 (CXX93_13455), as in step 6 of module M00926.
8) Coproporphyrinogen III => Protoporphyrinogen IX. Reaction R03220 or R06895. No gene is listed for this step.
9) Protoporphyrinogen IX => Protoporphyrin. Protoporphyrinogen IX + 3 Oxygen <=> Protoporphyrin + 3 Hydrogen peroxide (R03222, EC 1.3.3.4). Catalysed by protoporphyrinogen/coproporphyrinogen III oxidase: hemG.
10) Protoporphyrin => Heme. Protoporphyrin + Fe2+ <=> Heme + 2 H+ (R00310, EC 4.98.1.1). Catalysed by protoporphyrin/coproporphyrin ferrochelatase: CXX93_12695.

[Cobalamin biosynthesis, aerobic, uroporphyrinogen III => precorrin 2 => cobyrinate a,c-diamide (module M00925, partly present)]
1) Uroporphyrinogen III => Precorrin 2. Reaction R03194 (cobA, CXX93_00130), as in step 6 of module M00846.
2) Precorrin 2 => Precorrin 3A. S-Adenosyl-L-methionine + Precorrin 2 <=> S-Adenosyl-L-homocysteine + Precorrin 3A + H+ (R03948, EC 2.1.1.130). Catalysed by precorrin-2 C20-methyltransferase / precorrin-3B C17-methyltransferase: CXX93_12420.
3) Precorrin 3A => Precorrin 3B. Precorrin 3A + Oxygen + NADH + H+ <=> Precorrin 3B + NAD+ + H2O (R05217, EC 1.14.13.83). Catalysed by precorrin-3B synthase: cobG (CXX93_12410).
4) Precorrin 3B => Precorrin 4. S-Adenosyl-L-methionine + Precorrin 3B <=> S-Adenosyl-L-homocysteine + Precorrin 4 (R05180, EC 2.1.1.131). Catalysed by precorrin-2 C20-methyltransferase / precorrin-3B C17-methyltransferase: CXX93_12420.
5) Precorrin 4 => Precorrin 5. S-Adenosyl-L-methionine + Precorrin 4 <=> S-Adenosyl-L-homocysteine + Precorrin 5 (R05181, EC 2.1.1.133). Catalysed by precorrin-4/cobalt-precorrin-4 C11-methyltransferase: cobM (CXX93_12430).
6) Precorrin 5 => Precorrin 6X. Precorrin 6X + Acetate + S-Adenosyl-L-homocysteine <=> Precorrin 5 + S-Adenosyl-L-methionine + H2O (R05219, EC 2.1.1.152). Catalysed by precorrin-6A synthase: CXX93_18040.
7) Precorrin 6X => Precorrin 6Y. Reaction R05150. No gene is listed for this step.
8) Precorrin 6Y => Precorrin 8X. 2 S-Adenosyl-L-methionine + Precorrin 6Y <=> 2 S-Adenosyl-L-homocysteine + Precorrin 8X + CO2 (R05149, EC 2.1.1.132). Catalysed by precorrin-6B C5,15-methyltransferase / cobalt-precorrin-6B C5,C15-methyltransferase: CXX93_12435.
9) Precorrin 8X <=> Hydrogenobyrinate (R05177, EC 5.4.99.61). Catalysed by precorrin-8X/cobalt-precorrin-8 methylmutase: CXX93_12415.
10) Hydrogenobyrinate => Hydrogenobyrinate a,c diamide. Hydrogenobyrinate + 2 L-Glutamine + 2 ATP + 2 H2O <=> Hydrogenobyrinate a,c diamide + 2 Orthophosphate + 2 L-Glutamate + 2 ADP (R05224, EC 6.3.5.9). Catalysed by cobyrinic acid a,c-diamide synthase: CXX93_14175.
11) Hydrogenobyrinate a,c diamide => Cob(II)yrinate a,c diamide. Reaction R05227. No gene is listed for this step.

[Cobalamin biosynthesis, cobyrinate a,c-diamide => cobalamin (module M00122, partly present)]
1) Cob(II)yrinate a,c diamide => Adenosyl cobyrinate a,c diamide. 2 ATP + 2 Cob(II)yrinate a,c diamide + [Reduced NADPH---hemoprotein reductase] <=> 2 Triphosphate + 2 Adenosyl cobyrinate a,c diamide + [Oxidized NADPH---hemoprotein reductase] (R12184, EC 2.5.1.17). Catalysed by cob(I)alamin adenosyltransferase: CXX93_15375.
2) Adenosyl cobyrinate a,c diamide => Adenosyl cobyrinate hexaamide. Adenosyl cobyrinate a,c diamide + 4 L-Glutamine + 4 ATP + 4 H2O <=> Adenosyl cobyrinate hexaamide + 4 L-Glutamate + 4 Orthophosphate + 4 ADP (R05225, EC 6.3.5.10). Catalysed by adenosylcobyric acid synthase: CXX93_14205.
3) Adenosyl cobyrinate hexaamide => Adenosyl cobinamide. ATP + Adenosyl cobyrinate hexaamide + (R)-1-Aminopropan-2-ol <=> ADP + Orthophosphate + Adenosyl cobinamide (R07302, EC 6.3.1.10). Catalysed by adenosylcobinamide-phosphate synthase: CXX93_10390.
4) Adenosyl cobinamide => Adenosyl cobinamide phosphate. Reaction R05221 or R06558. No gene is listed for this step.
- Alternative to steps 3-4: Adenosyl cobyrinate hexaamide => Adenosyl cobinamide phosphate. Adenosyl cobyrinate hexaamide + D-1-Aminopropan-2-ol O-phosphate + ATP <=> Adenosyl cobinamide phosphate + ADP + Orthophosphate (R06529, EC 6.3.1.10). Catalysed by adenosylcobinamide-phosphate synthase: CXX93_10390.
5) Adenosyl cobinamide phosphate => Adenosine-GDP-cobinamide. Reaction R05222. No gene is listed for this step.
6) New starting compound: Dimethylbenzimidazole => N1-(5-Phospho-alpha-D-ribosyl)-5,6-dimethylbenzimidazole. Nicotinate D-ribonucleotide + Dimethylbenzimidazole <=> Nicotinate + N1-(5-Phospho-alpha-D-ribosyl)-5,6-dimethylbenzimidazole + H+ (R04148, EC 2.4.2.21). Catalysed by nicotinate-nucleotide--dimethylbenzimidazole phosphoribosyltransferase: cobT (CXX93_10605).
7) N1-(5-Phospho-alpha-D-ribosyl)-5,6-dimethylbenzimidazole => alpha-Ribazole. N1-(5-Phospho-alpha-D-ribosyl)-5,6-dimethylbenzimidazole + H2O <=> alpha-Ribazole + Orthophosphate (R04594, EC 3.1.3.73). Catalysed by ribonuclease H / adenosylcobalamin/alpha-ribazole phosphatase: CXX93_10420.
8) Adenosine-GDP-cobinamide + alpha-Ribazole => Cobamide coenzyme. Cobamide coenzyme + GMP <=> Adenosine-GDP-cobinamide + alpha-Ribazole (R05223, EC 2.7.8.26). Catalysed by adenosylcobinamide-GDP ribazoletransferase: CXX93_10600.

[Further reactions]
- Cobalt-sirohydrochlorin => Cobalt-factor III. Cobalt-sirohydrochlorin + S-Adenosyl-L-methionine <=> Cobalt-factor III + S-Adenosyl-L-homocysteine (R05808, EC 2.1.1.151). Catalysed by precorrin-2 C20-methyltransferase / precorrin-3B C17-methyltransferase: CXX93_12420.
- Cobalt-precorrin 4 => Cobalt-precorrin 5A. Cobalt-precorrin 4 + S-Adenosyl-L-methionine <=> Cobalt-precorrin 5A + S-Adenosyl-L-homocysteine (R05810, EC 2.1.1.271). Catalysed by precorrin-4/cobalt-precorrin-4 C11-methyltransferase: cobM.
- Cobalt-dihydro-precorrin 6 => Cobalt-precorrin 7. Cobalt-dihydro-precorrin 6 + S-Adenosyl-L-methionine <=> Cobalt-precorrin 7 + S-Adenosyl-L-homocysteine + CO2 (R07774, EC 2.1.1.196). Catalysed by precorrin-6B C5,15-methyltransferase / cobalt-precorrin-6B C5,C15-methyltransferase: CXX93_12435.
- Cobalt-precorrin 7 => Cobalt-precorrin 8. Cobalt-precorrin 7 + S-Adenosyl-L-methionine <=> Cobalt-precorrin 8 + S-Adenosyl-L-homocysteine (R07775, EC 2.1.1.289). Catalysed by precorrin-6B C5,15-methyltransferase / cobalt-precorrin-6B C5,C15-methyltransferase: CXX93_12435.
- Cobalt-precorrin 8 <=> Cobyrinate (R05814, EC 5.4.99.60). Catalysed by precorrin-8X/cobalt-precorrin-8 methylmutase: CXX93_12415.
- Cobyrinate => Cob(II)yrinate a,c diamide. Cobyrinate + 2 L-Glutamine + 2 ATP + 2 H2O <=> Cob(II)yrinate a,c diamide + 2 L-Glutamate + 2 ADP + 2 Orthophosphate (R05815, EC 6.3.5.11). Catalysed by cobyrinic acid a,c-diamide synthase: CXX93_14175.
- Cob(I)yrinate a,c diamide => Adenosyl cobyrinate a,c diamide. Cob(I)yrinate a,c diamide + ATP <=> Adenosyl cobyrinate a,c diamide + Triphosphate (R05220, EC 2.5.1.17). Catalysed by cob(I)alamin adenosyltransferase: CXX93_15375.
- Uroporphyrinogen I => Coproporphyrinogen I. Uroporphyrinogen I <=> Coproporphyrinogen I + 4 CO2 (R04972, EC 4.1.1.37). Catalysed by uroporphyrinogen decarboxylase: CXX93_13455.
- Protoporphyrin => Magnesium protoporphyrin. ATP + Protoporphyrin + Magnesium cation + H2O <=> ADP + Orthophosphate + Magnesium protoporphyrin + 2 H+ (R03877, EC 6.6.1.1). Catalysed by magnesium chelatase subunit D: CXX93_14180.
- Fe2+ => Fe3+. Oxygen + 4 Fe2+ + 4 H+ <=> 4 Fe3+ + 2 H2O (R00078, EC 1.16.3.1). Catalysed by bacterioferritin B: CXX93_02285; multicopper oxidase: CXX93_04750.
- Biliverdin => Bilirubin. Bilirubin + Oxidised coenzyme F420-(gamma-Glu)n <=> Biliverdin + Reduced coenzyme F420-(gamma-Glu)n (R12481, EC 1.3.98.-). Catalysed by F420H(2)-dependent biliverdin reductase: CXX93_12445.
- Heme => Heme O. Heme + H2O + trans,trans-Farnesyl diphosphate <=> Heme O + Diphosphate (R07411, EC 2.5.1.141). Catalysed by heme o synthase: CXX93_12885.
- Heme => Biliverdin + Fe2+. Heme + 6 Reduced ferredoxin + 3 Oxygen + 6 H+ <=> Biliverdin + Fe2+ + CO + 6 Oxidized ferredoxin + 3 H2O (R11579, EC 1.14.15.20). Catalysed by heme oxygenase (biliverdin-producing, ferredoxin): CXX93_17765.
- Cob(I)alamin => Cobamide coenzyme. ATP + Cob(I)alamin <=> Triphosphate + Cobamide coenzyme (R01492, EC 2.5.1.17). Catalysed by cob(I)alamin adenosyltransferase: CXX93_15375.
- Cobinamide => Adenosyl cobinamide. ATP + Cobinamide <=> Triphosphate + Adenosyl cobinamide (R07268, EC 2.5.1.17). Catalysed by cob(I)alamin adenosyltransferase: CXX93_15375.

[Other genes on the map]
- CXX93_12860: heme
- [EC:6.6.1.1]

[Modules complete in this genome]
- Siroheme biosynthesis, glutamyl-tRNA => siroheme (M00846)
- Heme biosynthesis, bacteria, glutamyl-tRNA => coproporphyrin III => heme (M00926)
